A KEGG organism pathway
Organism: Pseudomonas aeruginosa LESB58 (Prokaryotes > Bacteria > other Gammaproteobacteria > Pseudomonas)
Genes are placed on KEGG's reference pathway by orthology. The organism may not use every step.

Reactions:
* UDP-glucose <=> UDP-glucuronate. UDP-glucose + H2O + 2 NAD+ <=> UDP-glucuronate + 2 NADH + 2 H+ (R00286, EC 1.1.1.22). Catalysed by UDPglucose 6-dehydrogenase: PLES_14741, PLES_33011.
* D-Xylulose <=> D-Xylulose 5-phosphate. ATP + D-Xylulose <=> ADP + D-Xylulose 5-phosphate (R01639, EC 2.7.1.17). Catalysed by xylulokinase: mtlY (PLES_29601).
* D-Glucose 1-phosphate => UDP-glucose. UTP + D-Glucose 1-phosphate <=> Diphosphate + UDP-glucose (R00289, EC 2.7.7.9). Catalysed by UTP--glucose-1-phosphate uridylyltransferase: galU (PLES_33001).
* 2,5-Dioxopentanoate => 2-Oxoglutarate. 2,5-Dioxopentanoate + NADP+ + H2O <=> 2-Oxoglutarate + NADPH + H+ (R00264, EC 1.2.1.26). Catalysed by 2,5-dioxopentanoate dehydrogenase: PLES_31081, PLES_40591.
* D-Ribulose 5-phosphate <=> D-Xylulose 5-phosphate (R01529, EC 5.1.3.1). Catalysed by ribulose-phosphate 3-epimerase: rpe (PLES_06041).
* D-Ribulose 1-phosphate <=> Glycerone phosphate + Glycolaldehyde (R12696, EC 4.1.2.17). Catalysed by L-fuculose-phosphate aldolase: PLES_02211.

Compounds on the reference map, across all species:
Pyruvate; 2-Oxoglutarate; UDP-glucose; D-Glucose 1-phosphate; Glycerone phosphate; Glycerol; UDP-glucuronate; D-Xylose; D-Glucuronate; D-Ribulose 5-phosphate; 2-Dehydro-3-deoxy-D-gluconate; D-Arabinose; D-Xylulose 5-phosphate; L-Arabinose; Glycolaldehyde; D-Ribulose; D-Xylulose; L-Xylulose; D-Galacturonate; Xylitol; 2,5-Dioxopentanoate; Pectate; Ribitol; D-Lyxose; D-Xylonate; L-Ribulose; D-Mannonate; L-Arabitol; D-Tagaturonate; 3-Dehydro-L-gulonate; Pectin; CDP-ribitol; L-Gulonate; D-Altronate; D-Fructuronate; D-Ribitol 5-phosphate; L-Ribulose 5-phosphate; L-Lyxose; D-Arabitol; D-Xylonolactone; Digalacturonate; L-Glyceraldehyde; D-Xylono-1,4-lactone; beta-D-Glucuronoside; L-Xylulose 5-phosphate; 2-Dehydro-3-deoxy-D-xylonate; 5-Dehydro-4-deoxy-D-glucuronate; (4S)-4,6-Dihydroxy-2,5-dioxohexanoate; (4R,5S)-4,5,6-Trihydroxy-2,3-dioxohexanoate; D-Glucuronate 1-phosphate; L-Xylonate; L-Lyxonate; 4-(4-Deoxy-alpha-D-gluc-4-enuronosyl)-D-galacturonate; L-Xylulose 1-phosphate; 3-Dehydro-L-gulonate 6-phosphate; L-Galactonate; 2-Dehydro-3-deoxy-L-galactonate; D-Ribulose 1-phosphate; 4-Deoxy-L-threo-hex-4-enopyranuronate

This pathway is Pentose and glucuronate interconversions - Pseudomonas aeruginosa LESB58.
KEGG pathway pag00040
Class: Metabolism > Carbohydrate metabolism

Related pathways:
* Glycolysis / Gluconeogenesis; Citrate cycle (TCA cycle); Pentose phosphate pathway; Galactose metabolism; Ascorbate and aldarate metabolism; Amino sugar and nucleotide sugar metabolism; Glycerolipid metabolism; Inositol phosphate metabolism; Riboflavin metabolism
